One subsystem of P3_G8 (Mvgnu/glyclact), a genome-scale metabolic model of an organism or community that the file does not name: 12 reactions and 6 genes.
The model file names no subsystems; reactions are grouped by the subsystem or pathway that their identifiers have in BiGG, VMH, KEGG or MetaCyc, so a group may be only a fragment of its pathway.

1. Acetylornithine deacetylase, EC 3.5.1.14, 3.5.1.16
   N2-Acetyl-L-ornithine + H2O -> Acetate + L Ornithine  (cytosol)
   Genes: MAJGOJGM_01435
   Rhea 15941, 15942; KEGG R00669; MetaNetX MNXR95377

2. Ornithine carbamoyltransferase, EC 2.1.3.3
   Carbamoyl phosphate + L Ornithine <-> L-Citrulline + H+ + Phosphate  (cytosol)
   Rhea 19513, 19514; KEGG R01398; MetaNetX MNXR102137

3. D alanyl aminopeptidase, EC 3.4.13.22
   D-Alanyl-D-alanine + H2O -> 2 D-Alanine  (extracellular space)
   Genes: MAJGOJGM_00681
   Rhea 20661, 20662; KEGG R07651; MetaNetX MNXR95675

4. Dihydroxy acid dehydratase  2 3 dihydroxy 3 methylpentanoate
   (R)-2,3-Dihydroxy-3-methylpentanoate -> R 2 Oxo 3 methylpentanoate + H2O  (cytosol)
   MetaNetX MNXR97360

5. Isoleucine dehydrogenase, EC 1.4.1.20, 1.4.1.9
   H2O + L-Isoleucine + Nicotinamide adenine dinucleotide <-> R 2 Oxo 3 methylpentanoate + H+ + Nicotinamide adenine dinucleotide - reduced + Ammonium  (cytosol)
   Genes: MAJGOJGM_05189
   MetaNetX MNXR100816

6. 3 hydroxyisobutyryl CoA hydrolase, EC 3.1.2.4
   H2O + S 3 Hydroxyisobutyryl CoA C25H38N7O18P3S -> 3-Hydroxy-2-methylpropanoate + Coenzyme A + 2 H+  (cytosol)
   MetaNetX MNXR137943

7. 3 hydroxyisobutyrate dehydrogenase
   3-Hydroxy-2-methylpropanoate + Nicotinamide adenine dinucleotide -> 2-Methyl-3-oxopropanoate + H+ + Nicotinamide adenine dinucleotide - reduced  (cytosol)
   Genes: MAJGOJGM_04429 or MAJGOJGM_05263
   MetaNetX MNXR100632

8. L methionine R oxide reductase  trdrd
   L methionine R oxide + Reduced thioredoxin -> H2O + L-Methionine + Oxidized thioredoxin  (cytosol)
   MetaNetX MNXR101485

9. L methionine S oxide reductase  trdrd, EC 1.8.4.13, 1.8.4.14
   L Methionine S oxide + Reduced thioredoxin -> H2O + L-Methionine + Oxidized thioredoxin  (cytosol)
   KEGG R02025; MetaNetX MNXR101484

10. 5 deoxyribos 5 ylhomocysteinase, EC 4.4.1.21
   H2O + S-Ribosyl-L-homocysteine -> L-Homocysteine + D-Ribose  (cytosol)
   MetaNetX MNXR104027

11. Sulfinoalanine decarboxylase, EC 4.1.1.15, 4.1.1.29
   L-Cysteate + H+ -> CO2 + Taurine  (cytosol)
   Rhea 25221, 25222; KEGG R01682; MetaNetX MNXR101032

12. Tryptophanase  L cysteine, EC 4.4.1.1, 4.4.1.28, 4.4.1.8
   L-Cysteine + H2O -> Hydrogen sulfide + Ammonium + Pyruvate  (cytosol)
   Genes: MAJGOJGM_04994
   Rhea 24931, 24932; KEGG R00782; MetaNetX MNXR96994

Subsystem: Amino acids and related molecules